A KEGG organism pathway
Organism: Streptococcus suis A7 (serotype 2) (Prokaryotes > Bacteria > Bacilli > Streptococcus)
Projected from a reference pathway through KEGG orthologs, so not all of it need apply to this organism.

Reaction sequence 1:
Step 1: Acetyl-[acyl-carrier protein] + Malonyl-[acyl-carrier protein] => Acetoacetyl-[acp]. Acetyl-[acyl-carrier protein] + Malonyl-[acyl-carrier protein] <=> Acetoacetyl-[acp] + CO2 + Acyl-carrier protein (R04355, EC 2.3.1.179). Catalysed by 3-oxoacyl-[acyl-carrier-protein] synthase II: SSUA7_1623.
Step 2: Acetoacetyl-[acp] <=> (3R)-3-Hydroxybutanoyl-[acyl-carrier protein]. (3R)-3-Hydroxybutanoyl-[acyl-carrier protein] + NADP+ <=> Acetoacetyl-[acp] + NADPH + H+ (R04533, EC 1.1.1.100). Catalysed by 3-oxoacyl-[acyl-carrier protein] reductase: fabG (SSUA7_1419), fabG (SSUA7_1624).
Step 3: (3R)-3-Hydroxybutanoyl-[acyl-carrier protein] <=> But-2-enoyl-[acyl-carrier protein]. (3R)-3-Hydroxybutanoyl-[acyl-carrier protein] <=> But-2-enoyl-[acyl-carrier protein] + H2O (R04428, EC 4.2.1.59). Catalysed by 3-hydroxyacyl-[acyl-carrier-protein] dehydratase: SSUA7_1621.
Step 4: But-2-enoyl-[acyl-carrier protein] <=> Butyryl-[acp]. Butyryl-[acp] + NAD+ <=> But-2-enoyl-[acyl-carrier protein] + NADH + H+ (R04429, EC 1.3.1.9). Catalysed by enoyl-[acyl-carrier protein] reductase II: SSUA7_1626.
Step 5: Butyryl-[acp] + Malonyl-[acyl-carrier protein] => 3-Oxohexanoyl-[acp]. Butyryl-[acp] + Malonyl-[acyl-carrier protein] <=> 3-Oxohexanoyl-[acp] + CO2 + Acyl-carrier protein (R04952, EC 2.3.1.179). Catalysed by 3-oxoacyl-[acyl-carrier-protein] synthase II: SSUA7_1623.
Step 6: 3-Oxohexanoyl-[acp] <=> (3R)-3-Hydroxyhexanoyl-[acyl-carrier protein]. (3R)-3-Hydroxyhexanoyl-[acyl-carrier protein] + NADP+ <=> 3-Oxohexanoyl-[acp] + NADPH + H+ (R04953, EC 1.1.1.100). Catalysed by 3-oxoacyl-[acyl-carrier protein] reductase: fabG.
Step 7: (3R)-3-Hydroxyhexanoyl-[acyl-carrier protein] <=> trans-Hex-2-enoyl-[acp]. (3R)-3-Hydroxyhexanoyl-[acyl-carrier protein] <=> trans-Hex-2-enoyl-[acp] + H2O (R04954, EC 4.2.1.59). Catalysed by 3-hydroxyacyl-[acyl-carrier-protein] dehydratase: SSUA7_1621.
Step 8: trans-Hex-2-enoyl-[acp] <=> Hexanoyl-[acp]. Hexanoyl-[acp] + NAD+ <=> trans-Hex-2-enoyl-[acp] + NADH + H+ (R04955, EC 1.3.1.9). Catalysed by enoyl-[acyl-carrier protein] reductase II: SSUA7_1626.
Step 9: Hexanoyl-[acp] + Malonyl-[acyl-carrier protein] => 3-Oxooctanoyl-[acp]. Hexanoyl-[acp] + Malonyl-[acyl-carrier protein] <=> 3-Oxooctanoyl-[acp] + CO2 + Acyl-carrier protein (R04957, EC 2.3.1.179). Catalysed by 3-oxoacyl-[acyl-carrier-protein] synthase II: SSUA7_1623.
Step 10: 3-Oxooctanoyl-[acp] <=> (3R)-3-Hydroxyoctanoyl-[acyl-carrier protein]. (3R)-3-Hydroxyoctanoyl-[acyl-carrier protein] + NADP+ <=> 3-Oxooctanoyl-[acp] + NADPH + H+ (R04536, EC 1.1.1.100). Catalysed by 3-oxoacyl-[acyl-carrier protein] reductase: fabG.
Step 11: (3R)-3-Hydroxyoctanoyl-[acyl-carrier protein] <=> trans-Oct-2-enoyl-[acp]. (3R)-3-Hydroxyoctanoyl-[acyl-carrier protein] <=> trans-Oct-2-enoyl-[acp] + H2O (R04537, EC 4.2.1.59). Catalysed by 3-hydroxyacyl-[acyl-carrier-protein] dehydratase: SSUA7_1621.
Step 12: trans-Oct-2-enoyl-[acp] <=> Octanoyl-[acp]. Octanoyl-[acp] + NAD+ <=> trans-Oct-2-enoyl-[acp] + NADH + H+ (R04958, EC 1.3.1.9). Catalysed by enoyl-[acyl-carrier protein] reductase II: SSUA7_1626.
Step 13: Octanoyl-[acp] + Malonyl-[acyl-carrier protein] => 3-Oxodecanoyl-[acp]. Octanoyl-[acp] + Malonyl-[acyl-carrier protein] <=> 3-Oxodecanoyl-[acp] + CO2 + Acyl-carrier protein (R04960, EC 2.3.1.179). Catalysed by 3-oxoacyl-[acyl-carrier-protein] synthase II: SSUA7_1623.
Step 14: 3-Oxodecanoyl-[acp] <=> (3R)-3-Hydroxydecanoyl-[acyl-carrier protein]. (3R)-3-Hydroxydecanoyl-[acyl-carrier protein] + NADP+ <=> 3-Oxodecanoyl-[acp] + NADPH (R04534, EC 1.1.1.100). Catalysed by 3-oxoacyl-[acyl-carrier protein] reductase: fabG.
Step 15: (3R)-3-Hydroxydecanoyl-[acyl-carrier protein] <=> trans-Dec-2-enoyl-[acp]. (3R)-3-Hydroxydecanoyl-[acyl-carrier protein] <=> trans-Dec-2-enoyl-[acp] + H2O (R04535, EC 4.2.1.59). Catalysed by 3-hydroxyacyl-[acyl-carrier-protein] dehydratase: SSUA7_1621.
Step 16: trans-Dec-2-enoyl-[acp] <=> Decanoyl-[acp]. Decanoyl-[acp] + NAD+ <=> trans-Dec-2-enoyl-[acp] + NADH + H+ (R04961, EC 1.3.1.9). Catalysed by enoyl-[acyl-carrier protein] reductase II: SSUA7_1626.
Step 17: Decanoyl-[acp] + Malonyl-[acyl-carrier protein] => 3-Oxododecanoyl-[acp]. Decanoyl-[acp] + Malonyl-[acyl-carrier protein] <=> 3-Oxododecanoyl-[acp] + CO2 + Acyl-carrier protein (R04963, EC 2.3.1.179). Catalysed by 3-oxoacyl-[acyl-carrier-protein] synthase II: SSUA7_1623.
Step 18: 3-Oxododecanoyl-[acp] <=> (3R)-3-Hydroxydodecanoyl-[acyl-carrier protein]. (3R)-3-Hydroxydodecanoyl-[acyl-carrier protein] + NADP+ <=> 3-Oxododecanoyl-[acp] + NADPH + H+ (R04964, EC 1.1.1.100). Catalysed by 3-oxoacyl-[acyl-carrier protein] reductase: fabG.
Step 19: (3R)-3-Hydroxydodecanoyl-[acyl-carrier protein] <=> trans-Dodec-2-enoyl-[acp]. (3R)-3-Hydroxydodecanoyl-[acyl-carrier protein] <=> trans-Dodec-2-enoyl-[acp] + H2O (R04965, EC 4.2.1.59). Catalysed by 3-hydroxyacyl-[acyl-carrier-protein] dehydratase: SSUA7_1621.
Step 20: trans-Dodec-2-enoyl-[acp] <=> Dodecanoyl-[acyl-carrier protein]. Dodecanoyl-[acyl-carrier protein] + NAD+ <=> trans-Dodec-2-enoyl-[acp] + NADH + H+ (R04724, EC 1.3.1.9). Catalysed by enoyl-[acyl-carrier protein] reductase II: SSUA7_1626.
Step 21: Dodecanoyl-[acyl-carrier protein] + Malonyl-[acyl-carrier protein] => 3-Oxotetradecanoyl-[acp]. Dodecanoyl-[acyl-carrier protein] + Malonyl-[acyl-carrier protein] <=> 3-Oxotetradecanoyl-[acp] + CO2 + Acyl-carrier protein (R04726, EC 2.3.1.179). Catalysed by 3-oxoacyl-[acyl-carrier-protein] synthase II: SSUA7_1623.
Step 22: 3-Oxotetradecanoyl-[acp] <=> (3R)-3-Hydroxytetradecanoyl-[acyl-carrier protein]. (3R)-3-Hydroxytetradecanoyl-[acyl-carrier protein] + NADP+ <=> 3-Oxotetradecanoyl-[acp] + NADPH + H+ (R04566, EC 1.1.1.100). Catalysed by 3-oxoacyl-[acyl-carrier protein] reductase: fabG.
Step 23: (3R)-3-Hydroxytetradecanoyl-[acyl-carrier protein] <=> trans-Tetradec-2-enoyl-[acp]. (3R)-3-Hydroxytetradecanoyl-[acyl-carrier protein] <=> trans-Tetradec-2-enoyl-[acp] + H2O (R04568, EC 4.2.1.59). Catalysed by 3-hydroxyacyl-[acyl-carrier-protein] dehydratase: SSUA7_1621.
Step 24: trans-Tetradec-2-enoyl-[acp] <=> Tetradecanoyl-[acp]. Tetradecanoyl-[acp] + NAD+ <=> trans-Tetradec-2-enoyl-[acp] + NADH + H+ (R04966, EC 1.3.1.9). Catalysed by enoyl-[acyl-carrier protein] reductase II: SSUA7_1626.
Step 25: Tetradecanoyl-[acp] + Malonyl-[acyl-carrier protein] => 3-Oxohexadecanoyl-[acp]. Tetradecanoyl-[acp] + Malonyl-[acyl-carrier protein] <=> 3-Oxohexadecanoyl-[acp] + CO2 + Acyl-carrier protein (R04968, EC 2.3.1.179). Catalysed by 3-oxoacyl-[acyl-carrier-protein] synthase II: SSUA7_1623.
Step 26: 3-Oxohexadecanoyl-[acp] <=> (3R)-3-Hydroxypalmitoyl-[acyl-carrier protein]. (3R)-3-Hydroxypalmitoyl-[acyl-carrier protein] + NADP+ <=> 3-Oxohexadecanoyl-[acp] + NADPH + H+ (R04543, EC 1.1.1.100). Catalysed by 3-oxoacyl-[acyl-carrier protein] reductase: fabG.
Step 27: (3R)-3-Hydroxypalmitoyl-[acyl-carrier protein] <=> trans-Hexadec-2-enoyl-[acp]. (3R)-3-Hydroxypalmitoyl-[acyl-carrier protein] <=> trans-Hexadec-2-enoyl-[acp] + H2O (R04544, EC 4.2.1.59). Catalysed by 3-hydroxyacyl-[acyl-carrier-protein] dehydratase: SSUA7_1621.
Step 28: trans-Hexadec-2-enoyl-[acp] <=> Hexadecanoyl-[acp]. Hexadecanoyl-[acp] + NAD+ <=> trans-Hexadec-2-enoyl-[acp] + NADH + H+ (R04969, EC 1.3.1.9). Catalysed by enoyl-[acyl-carrier protein] reductase II: SSUA7_1626.

Reaction sequence 2 (genes listed for only part of it):
Step 1: Acetyl-CoA <=> Malonyl-CoA. ATP + Acetyl-CoA + HCO3- <=> ADP + Orthophosphate + Malonyl-CoA (R00742, EC 6.4.1.2). Catalysed by acetyl-CoA carboxylase, biotin carboxylase subunit: SSUA7_1620; acetyl-CoA carboxylase carboxyl transferase subunit alpha: SSUA7_1618; acetyl-CoA carboxylase carboxyl transferase subunit beta: SSUA7_1619; acetyl-CoA carboxylase biotin carboxyl carrier protein: SSUA7_1622.
Step 2: Malonyl-CoA => Malonyl-[acyl-carrier protein]. Malonyl-CoA + Acyl-carrier protein <=> CoA + Malonyl-[acyl-carrier protein] (R01626, EC 2.3.1.39). Catalysed by [acyl-carrier-protein] S-malonyltransferase: fabD (SSUA7_1625).
Step 3: From the substrate of step 1: Acetyl-CoA => Acetyl-[acyl-carrier protein]. Reaction R01624. No gene is listed for this step.
Step 4: Acetyl-[acyl-carrier protein] + Malonyl-[acyl-carrier protein] => Acetoacetyl-[acp]. Reaction R04355 (SSUA7_1623), as in step 1 of reaction sequence 1.
Alternative to steps 3-4: Acetyl-CoA + Malonyl-[acyl-carrier protein] => Acetoacetyl-[acp]. Acetyl-CoA + Malonyl-[acyl-carrier protein] <=> Acetoacetyl-[acp] + CoA + CO2 (R10707, EC 2.3.1.180). Catalysed by 3-oxoacyl-[acyl-carrier-protein] synthase III: SSUA7_1628.

Further reactions:
Acyl-[acyl-carrier protein] + Malonyl-[acyl-carrier protein] => 3-Oxoacyl-[acyl-carrier protein]. Acyl-[acyl-carrier protein] + Malonyl-[acyl-carrier protein] <=> 3-Oxoacyl-[acyl-carrier protein] + CO2 + Acyl-carrier protein (R02768, EC 2.3.1.179). Catalysed by 3-oxoacyl-[acyl-carrier-protein] synthase II: SSUA7_1623.
3-Oxoacyl-[acyl-carrier protein] <=> (3R)-3-Hydroxyacyl-[acyl-carrier protein]. (3R)-3-Hydroxyacyl-[acyl-carrier protein] + NADP+ <=> 3-Oxoacyl-[acyl-carrier protein] + NADPH + H+ (R02767, EC 1.1.1.100). Catalysed by 3-oxoacyl-[acyl-carrier protein] reductase: fabG.
(3R)-3-Hydroxyacyl-[acyl-carrier protein] <=> trans-2,3-Dehydroacyl-[acyl-carrier protein]. (3R)-3-Hydroxyacyl-[acyl-carrier protein] <=> trans-2,3-Dehydroacyl-[acyl-carrier protein] + H2O (R10208, EC 4.2.1.59). Catalysed by 3-hydroxyacyl-[acyl-carrier-protein] dehydratase: SSUA7_1621.
trans-2,3-Dehydroacyl-[acyl-carrier protein] <=> Acyl-[acyl-carrier protein]. Acyl-[acyl-carrier protein] + NAD+ <=> trans-2,3-Dehydroacyl-[acyl-carrier protein] + NADH + H+ (R01403, EC 1.3.1.9). Catalysed by enoyl-[acyl-carrier protein] reductase II: SSUA7_1626.
Hexadecanoyl-[acp] + Malonyl-[acyl-carrier protein] => 3-Oxostearoyl-[acp]. Hexadecanoyl-[acp] + Malonyl-[acyl-carrier protein] <=> 3-Oxostearoyl-[acp] + Acyl-carrier protein + CO2 (R07762, EC 2.3.1.179). Catalysed by 3-oxoacyl-[acyl-carrier-protein] synthase II: SSUA7_1623.
3-Oxostearoyl-[acp] <=> (3R)-3-Hydroxyoctadecanoyl-[acyl-carrier protein]. 3-Oxostearoyl-[acp] + NADPH + H+ <=> (3R)-3-Hydroxyoctadecanoyl-[acyl-carrier protein] + NADP+ (R07763, EC 1.1.1.100). Catalysed by 3-oxoacyl-[acyl-carrier protein] reductase: fabG.
(3R)-3-Hydroxyoctadecanoyl-[acyl-carrier protein] <=> (2E)-Octadecenoyl-[acp]. (3R)-3-Hydroxyoctadecanoyl-[acyl-carrier protein] <=> (2E)-Octadecenoyl-[acp] + H2O (R07764, EC 2.3.1.-, 4.2.1.-). Catalysed by 3-hydroxyacyl-[acyl-carrier-protein] dehydratase: SSUA7_1621.
(2E)-Octadecenoyl-[acp] <=> Octadecanoyl-[acyl-carrier protein]. (2E)-Octadecenoyl-[acp] + NADH + H+ <=> Octadecanoyl-[acyl-carrier protein] + NAD+ (R07765, EC 1.3.1.9). Catalysed by enoyl-[acyl-carrier protein] reductase II: SSUA7_1626.
trans-Dec-2-enoyl-[acp] <=> cis-Dec-3-enoyl-[acp] (R07639, EC 5.3.3.14). Catalysed by trans-2-decenoyl-[acyl-carrier protein] isomerase: SSUA7_1630.

Other genes on the map:
SSUA7_0026: Acyl carrier protein [K02078]
acpP (SSUA7_1627): acyl carrier protein [K02078]

This pathway is Fatty acid biosynthesis - Streptococcus suis A7 (serotype 2).
KEGG pathway ssf00061
Class: Metabolism > Lipid metabolism

Modules complete in this genome:
Fatty acid biosynthesis, initiation (M00082)
Fatty acid biosynthesis, elongation (M00083)
